Generated from BioCyc Pathway/Genome Database (ErlonMendes/Engenharia-Quimica-MATLAB): pyridoxal 5'-phosphate salvage I
Organism: Clostridium acetobutylicum ATCC 824
5 reactions and 1 gene.

- pyridoxal + ATP <=> pyridoxal 5'-phosphate + H+ + ADP in the CCO-CYTOSOL. ATP:pyridoxal 5'-phosphotransferase (EC 2.7.1.35), encoded by CA_C1622.
- ATP + pyridoxamine => H+ + ADP + pyridoxamine 5'-phosphate in the CCO-CYTOSOL. ATP:pyridoxal 5'-phosphotransferase (EC 2.7.1.35), encoded by CA_C1622.
- oxygen + H2O + pyridoxamine 5'-phosphate => ammonium + hydrogen peroxide + pyridoxal 5'-phosphate in the CCO-CYTOSOL. Pyridoxamine-5'-phosphate:oxygen oxidoreductase (deaminating) (EC 1.4.3.5), no gene assigned.
- ATP + pyridoxine => H+ + ADP + pyridoxine 5'-phosphate in the CCO-CYTOSOL. ATP:pyridoxal 5'-phosphotransferase (EC 2.7.1.35), encoded by CA_C1622.
- oxygen + pyridoxine 5'-phosphate => hydrogen peroxide + pyridoxal 5'-phosphate in the CCO-CYTOSOL. Pyridoxine 5-phosphate:oxygen oxidoreductase (deaminating) (EC 1.4.3.5), no gene assigned.